AGORA2 Escherichia coli HM27: N-glycan degradation
Organism: Escherichia coli HM27
8 reactions and 8 genes.

1. CMP-N-acetylneuraminate:alpha-N-acetylneuraminyl-2,3-beta-D-galactoside alpha-2,8-N-acetylneuraminyltransferase
   CMP-N-acetyl-beta-neuraminate(2-) + alpha-N-acetylneuraminosyl-(2->3)-beta-D-galactosyl-(1->4)-beta-D-glucosylceramide(1-) ⇌ CMP + GD3 + H+  (cytosol)
   Genes: HM27_RS20200

2. CMP-N-acetylneuraminate:alpha-N-acetylneuraminyl-2,3-beta-D-galactoside alpha-2,8-N-acetylneuraminyltransferase
   alpha-N-Acetylneuraminyl-2,3-beta-D-galactosyl-R + CMP-N-acetyl-beta-neuraminate(2-) ⇌ alpha-N-Acetylneuraminyl-2,8-alpha-N-acetylneuraminyl-2,3-beta-D- galactosyl-R + CMP + H+  (cytosol)
   Genes: HM27_RS20200

3. Acylneuraminyl hydrolase
   N-acetylneuraminate + GT1b ⇌ GQ1 + H2O  (cytosol)
   Genes: HM27_RS01070 or WP_000871487.1

4. Acylneuraminyl hydrolase
   N-acetylneuraminate + D-galactosyl-N-acylsphingosine + H+ ⇌ N-Acetylneuraminyl-Galactosylceramide + H2O  (cytosol)
   Genes: WP_000871487.1 or HM27_RS01070

5. beta-L-galactose-1-phosphate phosphohydrolase
   D-galactopyranose 1-phosphate + H2O ⇌ L-Galactose + phosphate  (cytosol)
   Genes: WP_001298457.1

6. Dolichyl-beta-D-mannosyl-phosphate dolichylphosphohydrolase
   Dolichyl phosphate D-mannose, human liver homolog + 10 H2O ⇌ dolichyl phosphate(2-) + 10 H+ + 10 D-Mannose  (cytosol)
   Genes: WP_001329855.1

7. D-Galactosyl-N-acetyl-D-galactosaminyl-(N-acetylneuraminyl)-D- galactosyl-D-glucosylceramide galactohydrolase
   ganglioside GM1 + H2O ⇌ N-Acetyl-D-galactosaminyl-1,4-beta-N-acetylneuraminyl-2,3-alpha-D- galactosyl-1,4-beta-D-glucosylceramide + D-Galactose  (cytosol)
   Genes: HM27_RS06775

8. UDP-alpha-D-galactose:D-galactosyl-(1->4)-beta-D-glucosyl-R 3-beta-galactosyltransferase
   D-Galactosyl-1,4-beta-D-glucosyl-R + UDP-D-galactose(2-) ⇌ D-Galactosyl-1,3-beta-D-galactosyl-1,4-beta-D-glucosyl-R + H+ + UDP  (cytosol)
   Genes: WP_000139678.1 or HM27_RS19990

Genes: HM27_RS20200, HM27_RS01070, WP_000871487.1, WP_001298457.1, WP_001329855.1, HM27_RS06775, WP_000139678.1, HM27_RS19990